One subsystem of 655813.19 (emmamglass/ProbioticsAndWomensHealth), a genome-scale metabolic model of Streptococcus oralis ATCC 35037: 3 reactions and 5 genes.
The model file names no subsystems; reactions are grouped by the subsystem or pathway that their identifiers have in BiGG, VMH, KEGG or MetaCyc, so a group may be only a fragment of its pathway.
Gene identifiers with a prefix, such as mmai:sS8_3505, appear to be sequence matches in KEGG and can belong to other species.

reaction | equation | compartment | EC | gene rule | PMID
2-Aminomuconate Aminohydrolase | o-Aminomuconate + H2O => NH3 + 4-Oxalocrotonate | cytosol | 3.5.99.5 | mmai:sS8_3505 | -
Acetyl-CoA:aralkylamine N-acetyltransferase | Serotonin + Acetyl-CoA => N-Acetylserotonin + CoA + H+ | cytosol | 2.3.1.87 | mfo:Metfor_2628 | -
Indole Acetamide Hydrolase | Indole-3-acetamide + H2O => Indoleacetate + NH3 | cytosol | 3.5.1.4 | lagg:B0E33_10030 or fbt:D770_25305 or vei:Veis_0353 | -

Genes: mmai:sS8_3505, mfo:Metfor_2628, lagg:B0E33_10030, fbt:D770_25305, vei:Veis_0353

Subsystem: Tryptophan metabolism